One subsystem of AGORA2 Escherichia coli 96 0428, a genome-scale metabolic model of Escherichia coli 96 0428, version 2.01: 29 reactions and 32 genes.

reaction | equation | compartment | EC | gene rule | PMID
4-amino-4-deoxychorismate synthase | chorismate + L-glutamine → 4-amino-4-deoxychorismate + L-glutamate | cytosol | 2.6.1.85 | 1005410.3.2426_22.peg or 1005410.3.4156_21.peg | -
4-aminobenzoate synthase | 4-amino-4-deoxychorismate → 4-Aminobenzoate + H+ + Pyruvate | cytosol | 4.1.3.38 | 1005410.3.1604.peg | -
dihydropteroate synthase | 2-Amino-4-hydroxy-6-hydroxymethyl-7,8-dihydropteridine + 4-Aminobenzoate → Dihydropteroate + H2O | cytosol | 2.5.1.15 | (WP_000764731.1 or BE38_RS05690) or WP_000445231.1 | -
dihydrofolate synthase | ATP + Dihydropteroate + L-glutamate → ADP + 7,8-Dihydrofolate + H+ + phosphate | cytosol | 6.3.2.12 | 1005410.3.3109_11_19.peg | -
dihydrofolate reductase | 7,8-Dihydrofolate + NADP+ ⇌ Folate + NADPH | cytosol | 1.5.1.3 | BE38_RS13870 or (WP_000624372.1 or BE38_RS22910) | -
Dihydrofolate Reductase | 7,8-Dihydrofolate + H+ + NADPH ⇌ NADP+ + 5,6,7,8-Tetrahydrofolate | cytosol | 1.5.1.3 | 1005410.3.268_12.peg | -
5-Formyltetrahydrofolate:L-glutamate N-formiminotransferase | 5-formyltetrahydrofolate(2-) + L-glutamate ⇌ H+ + N-Formyl-L-glutamate + 5,6,7,8-Tetrahydrofolate | cytosol | - | BE38_RS05215 or WP_000004459.1 | -
TetrahydrofolateL-glutamate gamma-ligase (ADP-forming) | ATP + L-glutamate + 5,6,7,8-Tetrahydrofolate → ADP + H+ + phosphate + Tetrahydrofolyl-[Glu](2) | cytosol | 6.3.2.17 | 1005410.3.3109_11_19.peg | -
Glutamate formiminotransferase (EC 2.1.2.5) @ Glutamate formyltransferase | 5-Formiminotetrahydrofolate + L-glutamate ⇌ N-Formimidoyl-L-glutamate + H+ + 5,6,7,8-Tetrahydrofolate | cytosol | 2.1.2.5 | WP_000004459.1 or BE38_RS05215 | -
Glycine Cleavage System | Glycine + NAD+ + 5,6,7,8-Tetrahydrofolate → CO2 + 5,10-Methylenetetrahydrofolate + NADH + Ammonium | cytosol | 2.1.2.10 | WP_001028610.1 or BE38_RS08935 | -
methylenetetrahydrofolate reductase NADPH2 | 5-Methyltetrahydrofolate + NADP+ ⇌ 2 H+ + 5,10-Methylenetetrahydrofolate + NADPH | cytosol | 1.5.1.20 | WP_001008791.1 or BE38_RS01640 | -
Methylenetetrahydrofolate Dehydrogenase (NADP) | 5,10-Methylenetetrahydrofolate + NADP+ ⇌ 5,10-Methenyltetrahydrofolate + NADPH | cytosol | 1.5.1.5 | BE38_RS20370 and BE38_RS20370 | -
aminomethyltransferase | 5-formyltetrahydrofolate(2-) + H+ ⇌ H2O + 5,10-Methenyltetrahydrofolate | cytosol | - | WP_001028610.1 or BE38_RS08935 | -
Methenyltetrahydrofolate Cyclohydrolase | H2O + 5,10-Methenyltetrahydrofolate ⇌ 10-Formyltetrahydrofolate + H+ | cytosol | 3.5.4.9 | BE38_RS20370 and BE38_RS20370 | -
Folylpolyglutamate Synthetase (10Fthf) | 10-Formyltetrahydrofolate + ATP + 4 L-glutamate → 10-formyltetrahydrofolate-[Glu](5) + ADP + 3 H2O + H+ + phosphate | cytosol | 6.3.2.17 | BE38_RS09780 and BE38_RS09780 | -
formyltetrahydrofolate deformylase | 10-Formyltetrahydrofolate + H2O → Formate + H+ + 5,6,7,8-Tetrahydrofolate | cytosol | 3.5.1.10 | WP_000555853.1 or BE38_RS15900 | -
rxn03005 | N2-Formyl-N1-(5-phospho-D-ribosyl)glycinamide + 2 H+ + 5,6,7,8-Tetrahydrofolate ⇌ N1-(5-Phospho-D-ribosyl)glycinamide + H2O + 5,10-Methenyltetrahydrofolate | cytosol | - | WP_001028610.1 or BE38_RS08935 | -
dihydropteroate synthase | 2-Amino-4-hydroxy-6-hydroxymethyl-7,8-dihydropteridine diphosphate + 4-Aminobenzoate → Dihydropteroate + Diphosphate | cytosol | 2.5.1.15 | 1005410.3.3998.peg | -
alkaline phosphatase (Dihydroneopterin) | 7,8-dihydroneopterin 3-triphosphate(4-) + 3 H2O → Dihydroneopterin + 2 H+ + 3 phosphate | cytosol | 3.1.3.1 | BE38_RS21155 or WP_001301493.1 | -
dihydroneopterin aldolase | Dihydroneopterin → 2-Amino-4-hydroxy-6-hydroxymethyl-7,8-dihydropteridine + glycolaldehyde | cytosol | 4.1.2.25 | 1005410.3.3876_7.peg | -
2-amino-4-hydroxy-6-hydroxymethyldihydropteridine diphosphokinase | 2-Amino-4-hydroxy-6-hydroxymethyl-7,8-dihydropteridine + ATP → 2-Amino-4-hydroxy-6-hydroxymethyl-7,8-dihydropteridine diphosphate + AMP + H+ | cytosol | 2.7.6.3 | 1005410.3.366.peg | -
Meso-diaminopimelate D-dehydrogenase | meso-2,6-Diaminoheptanedioate + H2O + NADP+ ⇌ H+ + L-2-Amino-6-oxopimelate + NADPH + Ammonium | cytosol | 1.4.1.16 | 1005410.3.3624.peg | -
Dihydroneopterin triphosphate pyrophosphatase | 7,8-dihydroneopterin 3-triphosphate(4-) + H2O → Dihydroneopterin monophosphate + H+ + Diphosphate | cytosol | 3.6.1.- | - | -
Dihydroneopterin monophosphate dephosphorylase | Dihydroneopterin monophosphate + H2O → Dihydroneopterin + phosphate | cytosol | 3.6.1.- | - | -
5-Formethyltetrahydrofolate Cyclo-Ligase | 5-formyltetrahydrofolate(2-) + ATP → ADP + 5,10-Methenyltetrahydrofolate + phosphate | cytosol | 6.3.3.2 | BE38_RS06990 or WP_000192748.1 | -
GTP 7, 8-8, 9-Dihydrolase | GTP + H2O → Formamidopyrimidine nucleoside triphosphate | cytosol | 3.5.4.16 | BE38_RS10530 or (BE38_RS02990 or WP_001065705.1) | -
Formamidopyrimidine Nucleoside Triphosphate 7, 8-8, 9-Dihydrolase | Formamidopyrimidine nucleoside triphosphate + H2O → 2,5-Diaminopyrimidine nucleoside triphosphate + Formate + H+ | cytosol | 3.5.4.16 | BE38_RS10530 or (WP_001065705.1 or BE38_RS02990) | -
GTP 7, 8-8, 9-Dihydrolase | 2,5-Diaminopyrimidine nucleoside triphosphate → 2,5-Diamino-6-(5-triphosphoryl-3,4-trihydroxy-2-oxopentyl)- amino-4-oxopyrimidine | cytosol | 3.5.4.16 | BE38_RS10530 or (WP_001065705.1 or BE38_RS02990) | -
2-Amino-4-Hydroxy-6- (Erythro-1, 2, 3-Trihydroxypropyl) Dihydropteridine Triphosphate 7, 8-8, 9-Dihydrolase | 7,8-dihydroneopterin 3-triphosphate(4-) + H2O → 2,5-Diamino-6-(5-triphosphoryl-3,4-trihydroxy-2-oxopentyl)- amino-4-oxopyrimidine | cytosol | 3.5.4.16 | BE38_RS10530 or (BE38_RS02990 or WP_001065705.1) | -

Subsystem: Folate metabolism